A KEGG organism pathway
Organism: Salmonella enterica subsp. enterica serovar Heidelberg CFSAN002069 (Prokaryotes > Bacteria > Enterobacteria > Salmonella)
Projected from a reference pathway through KEGG orthologs, so not all of it need apply to this organism.
Only part of this genome's gene assignments is listed here.

Reaction sequence 1
1. Acetyl-[acyl-carrier protein] + Malonyl-[acyl-carrier protein] => Acetoacetyl-[acp]. Acetyl-[acyl-carrier protein] + Malonyl-[acyl-carrier protein] <=> Acetoacetyl-[acp] + CO2 + Acyl-carrier protein (R04355, EC 2.3.1.179, 2.3.1.41). Catalysed by 3-oxoacyl-[acyl-carrier-protein] synthase I: CFSAN002069_19955; 3-oxoacyl-[acyl-carrier-protein] synthase II: CFSAN002069_03035.
2. Acetoacetyl-[acp] => (3R)-3-Hydroxybutanoyl-[acyl-carrier protein]. (3R)-3-Hydroxybutanoyl-[acyl-carrier protein] + NADP+ <=> Acetoacetyl-[acp] + NADPH + H+ (R04533, EC 1.1.1.100). Catalysed by 3-oxoacyl-[acyl-carrier protein] reductase: fabG (CFSAN002069_03045), CFSAN002069_17045.
3. (3R)-3-Hydroxybutanoyl-[acyl-carrier protein] => But-2-enoyl-[acyl-carrier protein]. (3R)-3-Hydroxybutanoyl-[acyl-carrier protein] <=> But-2-enoyl-[acyl-carrier protein] + H2O (R04428, EC 4.2.1.59). Catalysed by 3-hydroxyacyl-[acyl-carrier protein] dehydratase / trans-2-decenoyl-[acyl-carrier protein] isomerase: CFSAN002069_03680; 3-hydroxyacyl-[acyl-carrier-protein] dehydratase: CFSAN002069_08010.
4. But-2-enoyl-[acyl-carrier protein] => Butyryl-[acp]. Butyryl-[acp] + NAD+ <=> But-2-enoyl-[acyl-carrier protein] + NADH + H+ (R04429, EC 1.3.1.9). Catalysed by enoyl-[acyl-carrier protein] reductase I: CFSAN002069_00460. Alternatively: Butyryl-[acp] + NADP+ <=> But-2-enoyl-[acyl-carrier protein] + NADPH + H+ (R04430, EC 1.3.1.10). Catalysed by enoyl-[acyl-carrier protein] reductase I: CFSAN002069_00460.
5. Butyryl-[acp] + Malonyl-[acyl-carrier protein] => 3-Oxohexanoyl-[acp]. Butyryl-[acp] + Malonyl-[acyl-carrier protein] <=> 3-Oxohexanoyl-[acp] + CO2 + Acyl-carrier protein (R04952, EC 2.3.1.179, 2.3.1.41). Catalysed by 3-oxoacyl-[acyl-carrier-protein] synthase I: CFSAN002069_19955; 3-oxoacyl-[acyl-carrier-protein] synthase II: CFSAN002069_03035.
6. 3-Oxohexanoyl-[acp] => (3R)-3-Hydroxyhexanoyl-[acyl-carrier protein]. (3R)-3-Hydroxyhexanoyl-[acyl-carrier protein] + NADP+ <=> 3-Oxohexanoyl-[acp] + NADPH + H+ (R04953, EC 1.1.1.100). Catalysed by 3-oxoacyl-[acyl-carrier protein] reductase: fabG, CFSAN002069_17045.
7. (3R)-3-Hydroxyhexanoyl-[acyl-carrier protein] => trans-Hex-2-enoyl-[acp]. (3R)-3-Hydroxyhexanoyl-[acyl-carrier protein] <=> trans-Hex-2-enoyl-[acp] + H2O (R04954, EC 4.2.1.59). Catalysed by 3-hydroxyacyl-[acyl-carrier protein] dehydratase / trans-2-decenoyl-[acyl-carrier protein] isomerase: CFSAN002069_03680; 3-hydroxyacyl-[acyl-carrier-protein] dehydratase: CFSAN002069_08010.
8. trans-Hex-2-enoyl-[acp] => Hexanoyl-[acp]. Hexanoyl-[acp] + NAD+ <=> trans-Hex-2-enoyl-[acp] + NADH + H+ (R04955, EC 1.3.1.9). Catalysed by enoyl-[acyl-carrier protein] reductase I: CFSAN002069_00460. Alternatively: Hexanoyl-[acp] + NADP+ <=> trans-Hex-2-enoyl-[acp] + NADPH + H+ (R04956, EC 1.3.1.10). Catalysed by enoyl-[acyl-carrier protein] reductase I: CFSAN002069_00460.
9. Hexanoyl-[acp] + Malonyl-[acyl-carrier protein] => 3-Oxooctanoyl-[acp]. Hexanoyl-[acp] + Malonyl-[acyl-carrier protein] <=> 3-Oxooctanoyl-[acp] + CO2 + Acyl-carrier protein (R04957, EC 2.3.1.179, 2.3.1.41). Catalysed by 3-oxoacyl-[acyl-carrier-protein] synthase I: CFSAN002069_19955; 3-oxoacyl-[acyl-carrier-protein] synthase II: CFSAN002069_03035.
10. 3-Oxooctanoyl-[acp] => (3R)-3-Hydroxyoctanoyl-[acyl-carrier protein]. (3R)-3-Hydroxyoctanoyl-[acyl-carrier protein] + NADP+ <=> 3-Oxooctanoyl-[acp] + NADPH + H+ (R04536, EC 1.1.1.100). Catalysed by 3-oxoacyl-[acyl-carrier protein] reductase: fabG, CFSAN002069_17045.
11. (3R)-3-Hydroxyoctanoyl-[acyl-carrier protein] => trans-Oct-2-enoyl-[acp]. (3R)-3-Hydroxyoctanoyl-[acyl-carrier protein] <=> trans-Oct-2-enoyl-[acp] + H2O (R04537, EC 4.2.1.59). Catalysed by 3-hydroxyacyl-[acyl-carrier protein] dehydratase / trans-2-decenoyl-[acyl-carrier protein] isomerase: CFSAN002069_03680; 3-hydroxyacyl-[acyl-carrier-protein] dehydratase: CFSAN002069_08010.
12. trans-Oct-2-enoyl-[acp] => Octanoyl-[acp]. Octanoyl-[acp] + NAD+ <=> trans-Oct-2-enoyl-[acp] + NADH + H+ (R04958, EC 1.3.1.9). Catalysed by enoyl-[acyl-carrier protein] reductase I: CFSAN002069_00460. Alternatively: Octanoyl-[acp] + NADP+ <=> trans-Oct-2-enoyl-[acp] + NADPH + H+ (R04959, EC 1.3.1.10). Catalysed by enoyl-[acyl-carrier protein] reductase I: CFSAN002069_00460.
13. Octanoyl-[acp] + Malonyl-[acyl-carrier protein] => 3-Oxodecanoyl-[acp]. Octanoyl-[acp] + Malonyl-[acyl-carrier protein] <=> 3-Oxodecanoyl-[acp] + CO2 + Acyl-carrier protein (R04960, EC 2.3.1.179, 2.3.1.41). Catalysed by 3-oxoacyl-[acyl-carrier-protein] synthase I: CFSAN002069_19955; 3-oxoacyl-[acyl-carrier-protein] synthase II: CFSAN002069_03035.
14. 3-Oxodecanoyl-[acp] => (3R)-3-Hydroxydecanoyl-[acyl-carrier protein]. (3R)-3-Hydroxydecanoyl-[acyl-carrier protein] + NADP+ <=> 3-Oxodecanoyl-[acp] + NADPH (R04534, EC 1.1.1.100). Catalysed by 3-oxoacyl-[acyl-carrier protein] reductase: fabG, CFSAN002069_17045.
15. (3R)-3-Hydroxydecanoyl-[acyl-carrier protein] => trans-Dec-2-enoyl-[acp]. (3R)-3-Hydroxydecanoyl-[acyl-carrier protein] <=> trans-Dec-2-enoyl-[acp] + H2O (R04535, EC 4.2.1.59). Catalysed by 3-hydroxyacyl-[acyl-carrier protein] dehydratase / trans-2-decenoyl-[acyl-carrier protein] isomerase: CFSAN002069_03680; 3-hydroxyacyl-[acyl-carrier-protein] dehydratase: CFSAN002069_08010.
16. trans-Dec-2-enoyl-[acp] => Decanoyl-[acp]. Decanoyl-[acp] + NAD+ <=> trans-Dec-2-enoyl-[acp] + NADH + H+ (R04961, EC 1.3.1.9). Catalysed by enoyl-[acyl-carrier protein] reductase I: CFSAN002069_00460. Alternatively: Decanoyl-[acp] + NADP+ <=> trans-Dec-2-enoyl-[acp] + NADPH + H+ (R04962, EC 1.3.1.10). Catalysed by enoyl-[acyl-carrier protein] reductase I: CFSAN002069_00460.
17. Decanoyl-[acp] + Malonyl-[acyl-carrier protein] => 3-Oxododecanoyl-[acp]. Decanoyl-[acp] + Malonyl-[acyl-carrier protein] <=> 3-Oxododecanoyl-[acp] + CO2 + Acyl-carrier protein (R04963, EC 2.3.1.179, 2.3.1.41). Catalysed by 3-oxoacyl-[acyl-carrier-protein] synthase I: CFSAN002069_19955; 3-oxoacyl-[acyl-carrier-protein] synthase II: CFSAN002069_03035.
18. 3-Oxododecanoyl-[acp] => (3R)-3-Hydroxydodecanoyl-[acyl-carrier protein]. (3R)-3-Hydroxydodecanoyl-[acyl-carrier protein] + NADP+ <=> 3-Oxododecanoyl-[acp] + NADPH + H+ (R04964, EC 1.1.1.100). Catalysed by 3-oxoacyl-[acyl-carrier protein] reductase: fabG, CFSAN002069_17045.
19. (3R)-3-Hydroxydodecanoyl-[acyl-carrier protein] => trans-Dodec-2-enoyl-[acp]. (3R)-3-Hydroxydodecanoyl-[acyl-carrier protein] <=> trans-Dodec-2-enoyl-[acp] + H2O (R04965, EC 4.2.1.59). Catalysed by 3-hydroxyacyl-[acyl-carrier protein] dehydratase / trans-2-decenoyl-[acyl-carrier protein] isomerase: CFSAN002069_03680; 3-hydroxyacyl-[acyl-carrier-protein] dehydratase: CFSAN002069_08010.
20. trans-Dodec-2-enoyl-[acp] => Dodecanoyl-[acyl-carrier protein]. Dodecanoyl-[acyl-carrier protein] + NAD+ <=> trans-Dodec-2-enoyl-[acp] + NADH + H+ (R04724, EC 1.3.1.9). Catalysed by enoyl-[acyl-carrier protein] reductase I: CFSAN002069_00460. Alternatively: Dodecanoyl-[acyl-carrier protein] + NADP+ <=> trans-Dodec-2-enoyl-[acp] + NADPH + H+ (R04725, EC 1.3.1.10). Catalysed by enoyl-[acyl-carrier protein] reductase I: CFSAN002069_00460.
21. Dodecanoyl-[acyl-carrier protein] + Malonyl-[acyl-carrier protein] => 3-Oxotetradecanoyl-[acp]. Dodecanoyl-[acyl-carrier protein] + Malonyl-[acyl-carrier protein] <=> 3-Oxotetradecanoyl-[acp] + CO2 + Acyl-carrier protein (R04726, EC 2.3.1.179, 2.3.1.41). Catalysed by 3-oxoacyl-[acyl-carrier-protein] synthase I: CFSAN002069_19955; 3-oxoacyl-[acyl-carrier-protein] synthase II: CFSAN002069_03035.
22. 3-Oxotetradecanoyl-[acp] => (3R)-3-Hydroxytetradecanoyl-[acyl-carrier protein]. (3R)-3-Hydroxytetradecanoyl-[acyl-carrier protein] + NADP+ <=> 3-Oxotetradecanoyl-[acp] + NADPH + H+ (R04566, EC 1.1.1.100). Catalysed by 3-oxoacyl-[acyl-carrier protein] reductase: fabG, CFSAN002069_17045.
23. (3R)-3-Hydroxytetradecanoyl-[acyl-carrier protein] => trans-Tetradec-2-enoyl-[acp]. (3R)-3-Hydroxytetradecanoyl-[acyl-carrier protein] <=> trans-Tetradec-2-enoyl-[acp] + H2O (R04568, EC 4.2.1.59). Catalysed by 3-hydroxyacyl-[acyl-carrier protein] dehydratase / trans-2-decenoyl-[acyl-carrier protein] isomerase: CFSAN002069_03680; 3-hydroxyacyl-[acyl-carrier-protein] dehydratase: CFSAN002069_08010.
24. trans-Tetradec-2-enoyl-[acp] => Tetradecanoyl-[acp]. Tetradecanoyl-[acp] + NAD+ <=> trans-Tetradec-2-enoyl-[acp] + NADH + H+ (R04966, EC 1.3.1.9). Catalysed by enoyl-[acyl-carrier protein] reductase I: CFSAN002069_00460. Alternatively: Tetradecanoyl-[acp] + NADP+ <=> trans-Tetradec-2-enoyl-[acp] + NADPH + H+ (R04967, EC 1.3.1.10). Catalysed by enoyl-[acyl-carrier protein] reductase I: CFSAN002069_00460.
25. Tetradecanoyl-[acp] + Malonyl-[acyl-carrier protein] => 3-Oxohexadecanoyl-[acp]. Tetradecanoyl-[acp] + Malonyl-[acyl-carrier protein] <=> 3-Oxohexadecanoyl-[acp] + CO2 + Acyl-carrier protein (R04968, EC 2.3.1.179, 2.3.1.41). Catalysed by 3-oxoacyl-[acyl-carrier-protein] synthase I: CFSAN002069_19955; 3-oxoacyl-[acyl-carrier-protein] synthase II: CFSAN002069_03035.
26. 3-Oxohexadecanoyl-[acp] => (3R)-3-Hydroxypalmitoyl-[acyl-carrier protein]. (3R)-3-Hydroxypalmitoyl-[acyl-carrier protein] + NADP+ <=> 3-Oxohexadecanoyl-[acp] + NADPH + H+ (R04543, EC 1.1.1.100). Catalysed by 3-oxoacyl-[acyl-carrier protein] reductase: fabG, CFSAN002069_17045.
27. (3R)-3-Hydroxypalmitoyl-[acyl-carrier protein] => trans-Hexadec-2-enoyl-[acp]. (3R)-3-Hydroxypalmitoyl-[acyl-carrier protein] <=> trans-Hexadec-2-enoyl-[acp] + H2O (R04544, EC 4.2.1.59). Catalysed by 3-hydroxyacyl-[acyl-carrier protein] dehydratase / trans-2-decenoyl-[acyl-carrier protein] isomerase: CFSAN002069_03680; 3-hydroxyacyl-[acyl-carrier-protein] dehydratase: CFSAN002069_08010.
28. trans-Hexadec-2-enoyl-[acp] => Hexadecanoyl-[acp]. Hexadecanoyl-[acp] + NAD+ <=> trans-Hexadec-2-enoyl-[acp] + NADH + H+ (R04969, EC 1.3.1.9). Catalysed by enoyl-[acyl-carrier protein] reductase I: CFSAN002069_00460. Alternatively: Hexadecanoyl-[acp] + NADP+ <=> trans-Hexadec-2-enoyl-[acp] + NADPH + H+ (R04970, EC 1.3.1.10). Catalysed by enoyl-[acyl-carrier protein] reductase I: CFSAN002069_00460.

Reaction sequence 2 (genes listed for only part of it)
1. Palmitoyl-CoA => trans-Hexadec-2-enoyl-CoA. Palmitoyl-CoA + FAD <=> trans-Hexadec-2-enoyl-CoA + FADH2 (R01279, EC 1.3.8.7, 1.3.99.-). Catalysed by acyl-CoA dehydrogenase: CFSAN002069_04560; acyl-CoA dehydrogenase: fadE (CFSAN002069_07595).
2. trans-Hexadec-2-enoyl-CoA <=> (S)-3-Hydroxyhexadecanoyl-CoA. (S)-3-Hydroxyhexadecanoyl-CoA <=> trans-Hexadec-2-enoyl-CoA + H2O (R04738, EC 4.2.1.17). Catalysed by 3-hydroxyacyl-CoA dehydrogenase / enoyl-CoA hydratase / 3-hydroxybutyryl-CoA epimerase: fadJ (CFSAN002069_19905); 3-hydroxyacyl-CoA dehydrogenase / enoyl-CoA hydratase / 3-hydroxybutyryl-CoA epimerase / enoyl-CoA isomerase: fadB (CFSAN002069_12145).
3. (S)-3-Hydroxyhexadecanoyl-CoA <=> 3-Oxopalmitoyl-CoA. (S)-3-Hydroxyhexadecanoyl-CoA + NAD+ <=> 3-Oxopalmitoyl-CoA + NADH + H+ (R04737, EC 1.1.1.35). Catalysed by 3-hydroxyacyl-CoA dehydrogenase / enoyl-CoA hydratase / 3-hydroxybutyryl-CoA epimerase: fadJ; 3-hydroxyacyl-CoA dehydrogenase / enoyl-CoA hydratase / 3-hydroxybutyryl-CoA epimerase / enoyl-CoA isomerase: fadB.
4. 3-Oxopalmitoyl-CoA <=> Tetradecanoyl-CoA + Acetyl-CoA. Tetradecanoyl-CoA + Acetyl-CoA <=> CoA + 3-Oxopalmitoyl-CoA (R03991, EC 2.3.1.16). Catalysed by acetyl-CoA acyltransferase: fadA (CFSAN002069_12150), fadI (CFSAN002069_19900).
5. Tetradecanoyl-CoA => trans-Tetradec-2-enoyl-CoA. Tetradecanoyl-CoA + FAD <=> trans-Tetradec-2-enoyl-CoA + FADH2 (R03990, EC 1.3.8.7, 1.3.99.-). Catalysed by acyl-CoA dehydrogenase: CFSAN002069_04560; acyl-CoA dehydrogenase: fadE.
6. trans-Tetradec-2-enoyl-CoA <=> (S)-3-Hydroxytetradecanoyl-CoA. (S)-3-Hydroxytetradecanoyl-CoA <=> trans-Tetradec-2-enoyl-CoA + H2O (R04740, EC 4.2.1.17). Catalysed by 3-hydroxyacyl-CoA dehydrogenase / enoyl-CoA hydratase / 3-hydroxybutyryl-CoA epimerase: fadJ; 3-hydroxyacyl-CoA dehydrogenase / enoyl-CoA hydratase / 3-hydroxybutyryl-CoA epimerase / enoyl-CoA isomerase: fadB.
7. (S)-3-Hydroxytetradecanoyl-CoA <=> 3-Oxotetradecanoyl-CoA. (S)-3-Hydroxytetradecanoyl-CoA + NAD+ <=> 3-Oxotetradecanoyl-CoA + NADH (R04739, EC 1.1.1.35). Catalysed by 3-hydroxyacyl-CoA dehydrogenase / enoyl-CoA hydratase / 3-hydroxybutyryl-CoA epimerase: fadJ; 3-hydroxyacyl-CoA dehydrogenase / enoyl-CoA hydratase / 3-hydroxybutyryl-CoA epimerase / enoyl-CoA isomerase: fadB.
8. 3-Oxotetradecanoyl-CoA <=> Lauroyl-CoA + Acetyl-CoA. Lauroyl-CoA + Acetyl-CoA <=> CoA + 3-Oxotetradecanoyl-CoA (R03858, EC 2.3.1.16). Catalysed by acetyl-CoA acyltransferase: fadA, fadI.
9. Lauroyl-CoA => 2-trans-Dodecenoyl-CoA. Lauroyl-CoA + FAD <=> 2-trans-Dodecenoyl-CoA + FADH2 (R03857, EC 1.3.8.7, 1.3.99.-). Catalysed by acyl-CoA dehydrogenase: CFSAN002069_04560; acyl-CoA dehydrogenase: fadE.
10. 2-trans-Dodecenoyl-CoA <=> (S)-3-Hydroxydodecanoyl-CoA. (S)-3-Hydroxydodecanoyl-CoA <=> 2-trans-Dodecenoyl-CoA + H2O (R04170, EC 4.2.1.17). Catalysed by 3-hydroxyacyl-CoA dehydrogenase / enoyl-CoA hydratase / 3-hydroxybutyryl-CoA epimerase: fadJ; 3-hydroxyacyl-CoA dehydrogenase / enoyl-CoA hydratase / 3-hydroxybutyryl-CoA epimerase / enoyl-CoA isomerase: fadB.
11. (S)-3-Hydroxydodecanoyl-CoA <=> 3-Oxododecanoyl-CoA. (S)-3-Hydroxydodecanoyl-CoA + NAD+ <=> 3-Oxododecanoyl-CoA + NADH + H+ (R04741, EC 1.1.1.35). Catalysed by 3-hydroxyacyl-CoA dehydrogenase / enoyl-CoA hydratase / 3-hydroxybutyryl-CoA epimerase: fadJ; 3-hydroxyacyl-CoA dehydrogenase / enoyl-CoA hydratase / 3-hydroxybutyryl-CoA epimerase / enoyl-CoA isomerase: fadB.
12. 3-Oxododecanoyl-CoA <=> Decanoyl-CoA + Acetyl-CoA. Decanoyl-CoA + Acetyl-CoA <=> CoA + 3-Oxododecanoyl-CoA (R04742, EC 2.3.1.16). Catalysed by acetyl-CoA acyltransferase: fadA, fadI.
13. Decanoyl-CoA => trans-Dec-2-enoyl-CoA. Decanoyl-CoA + FAD <=> trans-Dec-2-enoyl-CoA + FADH2 (R04754, EC 1.3.8.7, 1.3.99.-). Catalysed by acyl-CoA dehydrogenase: CFSAN002069_04560; acyl-CoA dehydrogenase: fadE.
14. trans-Dec-2-enoyl-CoA <=> (S)-Hydroxydecanoyl-CoA. (S)-Hydroxydecanoyl-CoA <=> trans-Dec-2-enoyl-CoA + H2O (R04744, EC 4.2.1.17). Catalysed by 3-hydroxyacyl-CoA dehydrogenase / enoyl-CoA hydratase / 3-hydroxybutyryl-CoA epimerase: fadJ; 3-hydroxyacyl-CoA dehydrogenase / enoyl-CoA hydratase / 3-hydroxybutyryl-CoA epimerase / enoyl-CoA isomerase: fadB.
15. (S)-Hydroxydecanoyl-CoA <=> 3-Oxodecanoyl-CoA. Reaction R04743.
16. 3-Oxodecanoyl-CoA <=> Octanoyl-CoA + Acetyl-CoA. Octanoyl-CoA + Acetyl-CoA <=> CoA + 3-Oxodecanoyl-CoA (R03778, EC 2.3.1.16). Catalysed by acetyl-CoA acyltransferase: fadA, fadI.
17. Octanoyl-CoA => trans-Oct-2-enoyl-CoA. Octanoyl-CoA + FAD <=> trans-Oct-2-enoyl-CoA + FADH2 (R03777, EC 1.3.8.7, 1.3.99.-). Catalysed by acyl-CoA dehydrogenase: CFSAN002069_04560; acyl-CoA dehydrogenase: fadE.
18. trans-Oct-2-enoyl-CoA <=> (S)-3-Hydroxyoctanoyl-CoA. (S)-3-Hydroxyoctanoyl-CoA <=> trans-Oct-2-enoyl-CoA + H2O (R04746, EC 4.2.1.17). Catalysed by 3-hydroxyacyl-CoA dehydrogenase / enoyl-CoA hydratase / 3-hydroxybutyryl-CoA epimerase: fadJ; 3-hydroxyacyl-CoA dehydrogenase / enoyl-CoA hydratase / 3-hydroxybutyryl-CoA epimerase / enoyl-CoA isomerase: fadB.
19. (S)-3-Hydroxyoctanoyl-CoA <=> 3-Oxooctanoyl-CoA. (S)-3-Hydroxyoctanoyl-CoA + NAD+ <=> 3-Oxooctanoyl-CoA + NADH + H+ (R04745, EC 1.1.1.35). Catalysed by 3-hydroxyacyl-CoA dehydrogenase / enoyl-CoA hydratase / 3-hydroxybutyryl-CoA epimerase: fadJ; 3-hydroxyacyl-CoA dehydrogenase / enoyl-CoA hydratase / 3-hydroxybutyryl-CoA epimerase / enoyl-CoA isomerase: fadB.
20. 3-Oxooctanoyl-CoA <=> Hexanoyl-CoA + Acetyl-CoA. Hexanoyl-CoA + Acetyl-CoA <=> CoA + 3-Oxooctanoyl-CoA (R04747, EC 2.3.1.16). Catalysed by acetyl-CoA acyltransferase: fadA, fadI.
21. Hexanoyl-CoA => trans-Hex-2-enoyl-CoA. Hexanoyl-CoA + FAD <=> trans-Hex-2-enoyl-CoA + FADH2 (R04751, EC 1.3.8.7, 1.3.99.-). Catalysed by acyl-CoA dehydrogenase: CFSAN002069_04560; acyl-CoA dehydrogenase: fadE.
22. trans-Hex-2-enoyl-CoA <=> (S)-Hydroxyhexanoyl-CoA. (S)-Hydroxyhexanoyl-CoA <=> trans-Hex-2-enoyl-CoA + H2O (R04749, EC 4.2.1.17). Catalysed by 3-hydroxyacyl-CoA dehydrogenase / enoyl-CoA hydratase / 3-hydroxybutyryl-CoA epimerase: fadJ; 3-hydroxyacyl-CoA dehydrogenase / enoyl-CoA hydratase / 3-hydroxybutyryl-CoA epimerase / enoyl-CoA isomerase: fadB.
23. (S)-Hydroxyhexanoyl-CoA <=> 3-Oxohexanoyl-CoA. (S)-Hydroxyhexanoyl-CoA + NAD+ <=> 3-Oxohexanoyl-CoA + NADH + H+ (R04748, EC 1.1.1.35). Catalysed by 3-hydroxyacyl-CoA dehydrogenase / enoyl-CoA hydratase / 3-hydroxybutyryl-CoA epimerase: fadJ; 3-hydroxyacyl-CoA dehydrogenase / enoyl-CoA hydratase / 3-hydroxybutyryl-CoA epimerase / enoyl-CoA isomerase: fadB.
24. 3-Oxohexanoyl-CoA <=> Butanoyl-CoA + Acetyl-CoA. Acetyl-CoA + Butanoyl-CoA <=> CoA + 3-Oxohexanoyl-CoA (R01177, EC 2.3.1.16, 2.3.1.9). Catalysed by acetyl-CoA C-acetyltransferase: CFSAN002069_17120; acetyl-CoA acyltransferase: fadA, fadI.
25. Butanoyl-CoA <=> Crotonoyl-CoA. Butanoyl-CoA + FAD <=> FADH2 + Crotonoyl-CoA (R01175, EC 1.3.8.7, 1.3.99.-). Catalysed by acyl-CoA dehydrogenase: CFSAN002069_04560; acyl-CoA dehydrogenase: fadE.
26. Crotonoyl-CoA <=> (S)-3-Hydroxybutanoyl-CoA. (S)-3-Hydroxybutanoyl-CoA <=> Crotonoyl-CoA + H2O (R03026, EC 4.2.1.17). Catalysed by 3-hydroxyacyl-CoA dehydrogenase / enoyl-CoA hydratase / 3-hydroxybutyryl-CoA epimerase: fadJ; 3-hydroxyacyl-CoA dehydrogenase / enoyl-CoA hydratase / 3-hydroxybutyryl-CoA epimerase / enoyl-CoA isomerase: fadB.
27. (S)-3-Hydroxybutanoyl-CoA <=> Acetoacetyl-CoA. (S)-3-Hydroxybutanoyl-CoA + NAD+ <=> Acetoacetyl-CoA + NADH + H+ (R01975, EC 1.1.1.35). Catalysed by 3-hydroxyacyl-CoA dehydrogenase / enoyl-CoA hydratase / 3-hydroxybutyryl-CoA epimerase: fadJ; 3-hydroxyacyl-CoA dehydrogenase / enoyl-CoA hydratase / 3-hydroxybutyryl-CoA epimerase / enoyl-CoA isomerase: fadB.
28. Acetoacetyl-CoA <=> Acetyl-CoA. 2 Acetyl-CoA <=> CoA + Acetoacetyl-CoA (R00238, EC 2.3.1.16, 2.3.1.9). Catalysed by acetyl-CoA C-acetyltransferase: CFSAN002069_17120; acetyl-CoA acyltransferase: fadA, fadI.

Reaction sequence 3 (genes listed for only part of it)
1. Acetyl-CoA => Malonyl-CoA. ATP + Acetyl-CoA + HCO3- <=> ADP + Orthophosphate + Malonyl-CoA (R00742, EC 6.4.1.2). Catalysed by acetyl-CoA carboxylase, biotin carboxylase subunit: CFSAN002069_15265; acetyl-CoA carboxylase carboxyl transferase subunit alpha: CFSAN002069_07985; acetyl-CoA carboxylase carboxyl transferase subunit beta: CFSAN002069_20015; acetyl-CoA carboxylase biotin carboxyl carrier protein: CFSAN002069_15270.
2. Malonyl-CoA => Malonyl-[acyl-carrier protein]. Malonyl-CoA + Acyl-carrier protein <=> CoA + Malonyl-[acyl-carrier protein] (R01626, EC 2.3.1.39). Catalysed by [acyl-carrier-protein] S-malonyltransferase: CFSAN002069_03050.
3. From the substrate of step 1: Acetyl-CoA => Acetyl-[acyl-carrier protein]. Reaction R01624.
4. Acetyl-[acyl-carrier protein] + Malonyl-[acyl-carrier protein] => Acetoacetyl-[acp]. Reaction R04355 (CFSAN002069_19955, CFSAN002069_03035), as in step 1 of reaction sequence 1.
  Alternative to steps 3-4: Acetyl-CoA + Malonyl-[acyl-carrier protein] => Acetoacetyl-[acp]. Acetyl-CoA + Malonyl-[acyl-carrier protein] <=> Acetoacetyl-[acp] + CoA + CO2 (R10707, EC 2.3.1.180). Catalysed by 3-oxoacyl-[acyl-carrier-protein] synthase III: CFSAN002069_03055.

Further reactions
  Hexadecanoic acid => Palmitoyl-CoA. ATP + Hexadecanoic acid + CoA <=> AMP + Palmitoyl-CoA + Diphosphate (R01280, EC 6.2.1.3). Catalysed by long-chain-fatty-acid---CoA ligase: CFSAN002069_22745.
  Hexadecanoyl-[acp] => 3-Oxostearoyl-[acp]. Hexadecanoyl-[acp] + Malonyl-[acyl-carrier protein] <=> 3-Oxostearoyl-[acp] + Acyl-carrier protein + CO2 (R07762, EC 2.3.1.179, 2.3.1.41). Catalysed by 3-oxoacyl-[acyl-carrier-protein] synthase I: CFSAN002069_19955; 3-oxoacyl-[acyl-carrier-protein] synthase II: CFSAN002069_03035.
  3-Oxostearoyl-[acp] => (3R)-3-Hydroxyoctadecanoyl-[acyl-carrier protein]. 3-Oxostearoyl-[acp] + NADPH + H+ <=> (3R)-3-Hydroxyoctadecanoyl-[acyl-carrier protein] + NADP+ (R07763, EC 1.1.1.100). Catalysed by 3-oxoacyl-[acyl-carrier protein] reductase: fabG, CFSAN002069_17045.
  (3R)-3-Hydroxyoctadecanoyl-[acyl-carrier protein] => (2E)-Octadecenoyl-[acp]. (3R)-3-Hydroxyoctadecanoyl-[acyl-carrier protein] <=> (2E)-Octadecenoyl-[acp] + H2O (R07764, EC 2.3.1.-, 4.2.1.-). Catalysed by 3-hydroxyacyl-[acyl-carrier-protein] dehydratase: CFSAN002069_08010.
  (2E)-Octadecenoyl-[acp] => Octadecanoyl-[acyl-carrier protein]. (2E)-Octadecenoyl-[acp] + NADH + H+ <=> Octadecanoyl-[acyl-carrier protein] + NAD+ (R07765, EC 1.3.1.9). Catalysed by enoyl-[acyl-carrier protein] reductase I: CFSAN002069_00460.

This pathway is Fatty acid metabolism - Salmonella enterica subsp. enterica serovar Heidelberg CFSAN002069.
KEGG pathway senh01212
Class: Pathway map

Modules complete in this genome
  beta-Oxidation, acyl-CoA synthesis (M00086)
  Fatty acid biosynthesis, initiation (M00082)
  Fatty acid biosynthesis, elongation (M00083)
  beta-Oxidation (M00087)
